One subsystem of AGORA2 Enterococcus faecalis B4267, a genome-scale metabolic model of Enterococcus faecalis B4267, version 2.01: 4 reactions and 4 genes.

1. Adenine Phosphoribosyltransferase, EC 2.4.2.7, 2.4.2.8
   Adenine + 5-Phospho-alpha-D-ribose 1-diphosphate => AMP + Diphosphate  (cytosol)
   Genes: SQE_RS11675

2. Guanine Phosphoribosyltransferase, EC 2.4.2.22, 2.4.2.7, 2.4.2.8
   Guanine + 5-Phospho-alpha-D-ribose 1-diphosphate => GMP + Diphosphate  (cytosol)
   Genes: SQE_RS05270

3. Hypoxanthine Phosphoribosyltransferase (Hypoxanthine), EC 2.4.2.8
   Hypoxanthine + 5-Phospho-alpha-D-ribose 1-diphosphate => IMP + Diphosphate  (cytosol)
   Genes: SQE_RS05270

4. uracil phosphoribosyltransferase, EC 2.4.2.9
   5-Phospho-alpha-D-ribose 1-diphosphate + uracil => Diphosphate + UMP  (cytosol)
   Genes: (SQE_RS15370 or SQE_RS11835) and SQE_RS11835

Subsystem: Nucleotide salvage pathway